iGC535_HCO3High (abzuniga22/gem3): Glycine, serine and threonine metabolism
Organism: Nitrosomonas europaea
8 reactions and 11 genes.

reaction | equation | compartment | EC | gene rule | PMID
SERD_L: L-serine deaminase | L-Serine => Ammonium + Pyruvate | cytosol | 4.3.1.15, 4.3.1.17, 4.3.1.19 | (ALW85_RS02015) or (ALW85_RS03660) | -
THRS: Threonine synthase | H2O + O-Phospho-L-homoserine => Phosphate + L-Threonine | cytosol | 4.2.3.1 | ALW85_RS12355 | -
THRA: Threonine aldolase | L-Threonine <=> Acetaldehyde + Glycine | cytosol | 4.1.2.48, 4.1.2.5 | (ALW85_RS12300) or (ALW85_RS12335) | -
GCCa: Glycine-cleavage complex | Glycine + H+ + Lipoylprotein => S Aminomethyldihydrolipoylprotein + CO2 | cytosol | 1.4.4.2 | (ALW85_RS03200) and (ALW85_RS03205) | -
GCCb: Glycine cleavage complex | S Aminomethyldihydrolipoylprotein + 5,6,7,8-Tetrahydrofolate => Dihydrolipolprotein + 5,10-Methylenetetrahydrofolate + Ammonium | cytosol | 2.1.2.10 | (ALW85_RS03200) and (ALW85_RS03205) | -
GCCc: Glycine-cleavage complex | Dihydrolipolprotein + Nicotinamide adenine dinucleotide => H+ + Lipoylprotein + Nicotinamide adenine dinucleotide - reduced | cytosol | 1.8.1.4 | (ALW85_RS03200) and (ALW85_RS03205) | -
GLYCL: Glycine Cleavage System | Glycine + Nicotinamide adenine dinucleotide + 5,6,7,8-Tetrahydrofolate => CO2 + 5,10-Methylenetetrahydrofolate + Nicotinamide adenine dinucleotide - reduced + Ammonium | cytosol | 1.4.4.2, 1.8.1.4, 2.1.2.10 | (ALW85_RS04040) or (ALW85_RS11260) or (ALW85_RS12095) or ((ALW85_RS03200) and (ALW85_RS03205)) or (ALW85_RS03210) | -
THRD_L: L-threonine deaminase | L-Threonine => 2-Oxobutanoate + Ammonium | cytosol | 4.3.1.19 | ALW85_RS03660 | -

Genes: ALW85_RS03200, ALW85_RS03205, ALW85_RS04040, ALW85_RS11260, ALW85_RS12095, ALW85_RS03210, ALW85_RS02015, ALW85_RS03660, ALW85_RS12300, ALW85_RS12335, ALW85_RS12355